Pentose phosphate pathway in Lactobacillus gasseri ATCC 33323 = JCM 1131
Subsystem of Lactobacillus gasseri ATCC 33323 (Tjmoutinho/Lactobacillus), a genome-scale metabolic model of Lactobacillus gasseri ATCC 33323 = JCM 1131. It holds 12 reactions and 13 genes.
The model file names no subsystems; reactions are grouped by the subsystem or pathway that their identifiers have in BiGG, VMH, KEGG or MetaCyc, so a group may be only a fragment of its pathway.

1. ATP:D-ribose 5-phosphotransferase, EC 2.7.1.15
   ATP + D-Ribose <=> ADP + H+ + ribose-5-phosphate  (cytosol)
   Genes: 324831_._13_._peg_._544

2. ATP:D-ribose-5-phosphate diphosphotransferase, EC 2.7.6.1
   ATP + ribose-5-phosphate <=> AMP + H+ + PRPP  (cytosol)
   Genes: 324831_._13_._peg_._100 or 324831_._13_._peg_._209

3. D-Ribose 1,5-phosphomutase, EC 5.4.2.2, 5.4.2.7
   Ribose 1-phosphate <=> ribose-5-phosphate  (cytosol)
   Genes: 324831_._13_._peg_._214

4. ATP:2-dehydro-3-deoxy-D-gluconate 6-phosphotransferase, EC 2.7.1.178, 2.7.1.45
   ATP + 2-keto-3-deoxygluconate <=> ADP + H+ + 2-Keto-3-deoxy-6-phosphogluconate  (cytosol)
   Genes: 324831_._13_._peg_._1709

5. ATP:(R)-glycerate 2-phosphotransferase, EC 2.7.1.-, 2.7.1.165, 2.7.1.31
   ATP + Glycerate <=> ADP + H+ + 2-Phospho-D-glycerate  (cytosol)
   Genes: 324831_._13_._peg_._720

6. Deoxyribokinase, EC 2.7.1.15
   ADP + H+ + deoxyribose-5-phosphate <=> ATP + Thyminose  (cytosol)
   Genes: 324831_._13_._peg_._544

7. ATP:D-Gluconate 6-phosphotransferase, EC 2.7.1.12
   ATP + GLCN <=> ADP + H+ + 6-Phospho-D-gluconate  (cytosol)
   Genes: 324831_._13_._peg_._341 or 324831_._13_._peg_._341

8. 6-Phospho-D-gluconate:NADP+ 2-oxidoreductase (decarboxylating), EC 1.1.1.351, 1.1.1.44
   NADP + 6-Phospho-D-gluconate => NADPH + CO2 + D-Ribulose5-phosphate  (cytosol)
   Genes: 324831_._13_._peg_._1807

9. D-Ribulose-5-phosphate 3-epimerase, EC 5.1.3.1
   D-Ribulose5-phosphate <=> D-Xylulose5-phosphate  (cytosol)
   Genes: 324831_._13_._peg_._748 or 324831_._13_._peg_._1123

10. D-Xylulose 5-phosphate D-glyceraldehyde-3-phosphate-lyase (adding phosphate; acetyl-phosphate-forming), EC 4.1.2.22, 4.1.2.9
   Phosphate + D-Xylulose5-phosphate => H2O + Glyceraldehyde3-phosphate + Acetylphosphate  (cytosol)
   Genes: 324831_._13_._peg_._550

11. beta-D-Glucose-6-phosphate:NADP+ 1-oxoreductase, EC 1.1.1.49
   NADP + beta-D-Glucose 6-phosphate <=> NADPH + H+ + 6-phospho-D-glucono-1-5-lactone  (cytosol)
   Genes: 324831_._13_._peg_._411

12. 6-Phospho-D-glucono-1,5-lactone lactonohydrolase, EC 3.1.1.31
   H2O + 6-phospho-D-glucono-1-5-lactone => H+ + 6-Phospho-D-gluconate  (cytosol)
   Genes: 324831_._13_._peg_._1338

Genes: 324831_._13_._peg_._544, 324831_._13_._peg_._1709, 324831_._13_._peg_._748, 324831_._13_._peg_._1123, 324831_._13_._peg_._720, 324831_._13_._peg_._1338, 324831_._13_._peg_._100, 324831_._13_._peg_._209, 324831_._13_._peg_._1807, 324831_._13_._peg_._550, 324831_._13_._peg_._341, 324831_._13_._peg_._411, 324831_._13_._peg_._214